Arginine and proline metabolism in an organism or community that the file does not name
Subsystem of Pseudomonas_E_sp_S3_bc03 (TheMEMOLab/SalmonMicrobialGenomeAtlas_SMGA), a genome-scale metabolic model of an organism or community that the file does not name. It holds 39 reactions and 53 genes.

reaction | equation | compartment | EC | gene rule | PMID
1-Pyrroline-4-hydroxy-2-carboxylate aminohydrolase (decyclizing) | 1-Pyrroline-4-hydroxy-2-carboxylate + H2O + H+ ⇌ 2,5-Dioxopentanoate + Ammonium | cytosol | - | Pseudomonas_E_sp._S3_bc03__testmultiplegenomes.RAST.CDS.5532 | -
trans-4-Hydroxy-L-proline 2-epimerase | trans-4-hydroxy-L-proline ⇌ cis-4-Hydroxy-D-proline | cytosol | - | Pseudomonas_E_sp._S3_bc03__testmultiplegenomes.RAST.CDS.5534 or Pseudomonas_E_sp._S3_bc03__testmultiplegenomes.RAST.CDS.5533 | -
5-deoxyadenosine nuclosidase | 5-Deoxyadenosine + H2O → 5-deoxyribose + Adenine | cytosol | - | - | -
Trans-aconitate methyltransferase | trans-Aconitate + S-Adenosyl-L-methionine → E-3-carboxy-2-pentenedioate 6-methyl ester + S-Adenosyl-L-homocysteine | cytosol | 2.1.1.144 | Pseudomonas_E_sp._S3_bc03__testmultiplegenomes.RAST.CDS.1332 or Pseudomonas_E_sp._S3_bc03__testmultiplegenomes.RAST.CDS.1386 | -
acetylornithine transaminase | N(2)-acetyl-L-ornithine + 2-Oxoglutarate ⇌ 2-acetamido-5-oxopentanoate + L-glutamate | cytosol | 2.6.1.11 | Pseudomonas_E_sp._S3_bc03__testmultiplegenomes.RAST.CDS.3361 or Pseudomonas_E_sp._S3_bc03__testmultiplegenomes.RAST.CDS.3923 | -
glutamate 5-kinase | ATP + L-glutamate → ADP + L-Glutamate 5-phosphate | cytosol | 2.7.2.11 | Pseudomonas_E_sp._S3_bc03__testmultiplegenomes.RAST.CDS.3678 | -
Glutamate-5-semialdehyde dehydrogenase, reversible | L-Glutamate 5-phosphate + H+ + NADPH ⇌ L-Glutamate 5-semialdehyde + NADP+ + phosphate | cytosol | - | Pseudomonas_E_sp._S3_bc03__testmultiplegenomes.RAST.CDS.3551 or Pseudomonas_E_sp._S3_bc03__testmultiplegenomes.RAST.CDS.369 | -
ornithine transacetylase | N(2)-acetyl-L-ornithine + L-glutamate ⇌ N-acetyl-L-glutamate(2-) + Ornithine | cytosol | 2.3.1.35 | Pseudomonas_E_sp._S3_bc03__testmultiplegenomes.RAST.CDS.4177 | -
acetylglutamate kinase | N-acetyl-L-glutamate(2-) + ATP → N-acetyl-L-gamma-glutamyl phosphate(3-) + ADP | cytosol | 2.7.2.8 | Pseudomonas_E_sp._S3_bc03__testmultiplegenomes.RAST.CDS.2963 | -
ornithine cyclodeaminase | Ornithine → Ammonium + L-proline | cytosol | 4.3.1.12 | Pseudomonas_E_sp._S3_bc03__testmultiplegenomes.RAST.CDS.1697 | -
L-ProlineNADP+ 5-oxidoreductase | NADP+ + L-proline ⇌ 1-Pyrroline-5-carboxylate + 2 H+ + NADPH | cytosol | - | Pseudomonas_E_sp._S3_bc03__testmultiplegenomes.RAST.CDS.3329 | -
L-ProlineNAD+ 5-Oxidoreductase | NAD+ + L-proline → 1-Pyrroline-5-carboxylate + 2 H+ + NADH | cytosol | 1.5.1.2, 1.5.99.8 | Pseudomonas_E_sp._S3_bc03__testmultiplegenomes.RAST.CDS.3329 | -
Proline Dehydrogenase | FAD + L-proline → 1-Pyrroline-5-carboxylate + FADH2 + H+ | cytosol | 1.5.-.-, 1.5.99.8 | Pseudomonas_E_sp._S3_bc03__testmultiplegenomes.RAST.CDS.2242 | -
Adenosylmethionine Decarboxylase | S-Adenosyl-L-methionine + H+ → S-Adenosylmethioninamine + CO2 | cytosol | 4.1.1.50 | Pseudomonas_E_sp._S3_bc03__testmultiplegenomes.RAST.CDS.3418 | -
allophanate hydrolase | Allophanate + H2O + 3 H+ → 2 CO2 + 2 Ammonium | cytosol | 3.5.1.54 | Pseudomonas_E_sp._S3_bc03__testmultiplegenomes.RAST.CDS.1252 and Pseudomonas_E_sp._S3_bc03__testmultiplegenomes.RAST.CDS.1251 | -
amidase | 4-Guanidinobutanamide + H2O → 4-Guanidinobutanoate + Ammonium | cytosol | 3.5.1.4 | Pseudomonas_E_sp._S3_bc03__testmultiplegenomes.RAST.CDS.4003 or Pseudomonas_E_sp._S3_bc03__testmultiplegenomes.RAST.CDS.5663 or Pseudomonas_E_sp._S3_bc03__testmultiplegenomes.RAST.CDS.3370 | -
4-Guanidinobutanoate amidinohydrolase | 4-Guanidinobutanoate + H2O ⇌ 4-Aminobutanoate + Urea | cytosol | - | Pseudomonas_E_sp._S3_bc03__testmultiplegenomes.RAST.CDS.1205 | -
urease | H2O + 2 H+ + Urea → CO2 + 2 Ammonium | cytosol | 3.5.1.5 | (Pseudomonas_E_sp._S3_bc03__testmultiplegenomes.RAST.CDS.2115 and Pseudomonas_E_sp._S3_bc03__testmultiplegenomes.RAST.CDS.2088 and Pseudomonas_E_sp._S3_bc03__testmultiplegenomes.RAST.CDS.2113 and Pseudomonas_E_sp._S3_bc03__testmultiplegenomes.RAST.CDS.2114) or (Pseudomonas_E_sp._S3_bc03__testmultiplegenomes.RAST.CDS.2093 and Pseudomonas_E_sp._S3_bc03__testmultiplegenomes.RAST.CDS.2089 and Pseudomonas_E_sp._S3_bc03__testmultiplegenomes.RAST.CDS.2092) | -
amidase | H2O + 2-Phenylacetamide → Ammonium + phenylacetate | cytosol | 3.5.1.11, 3.5.1.4 | Pseudomonas_E_sp._S3_bc03__testmultiplegenomes.RAST.CDS.3370 or Pseudomonas_E_sp._S3_bc03__testmultiplegenomes.RAST.CDS.5663 or Pseudomonas_E_sp._S3_bc03__testmultiplegenomes.RAST.CDS.4003 | -
amidase | Acetamide + H2O → Acetate + Ammonium | cytosol | 3.5.1.4 | Pseudomonas_E_sp._S3_bc03__testmultiplegenomes.RAST.CDS.5663 or Pseudomonas_E_sp._S3_bc03__testmultiplegenomes.RAST.CDS.3370 or Pseudomonas_E_sp._S3_bc03__testmultiplegenomes.RAST.CDS.4003 | -
amidase | Acrylamide + H2O → acrylate + Ammonium | cytosol | 3.5.1.4 | Pseudomonas_E_sp._S3_bc03__testmultiplegenomes.RAST.CDS.4003 or Pseudomonas_E_sp._S3_bc03__testmultiplegenomes.RAST.CDS.3370 or Pseudomonas_E_sp._S3_bc03__testmultiplegenomes.RAST.CDS.5663 | -
Arginine deiminase | L-arginine + H2O → L-citrulline + Ammonium | cytosol | - | Pseudomonas_E_sp._S3_bc03__testmultiplegenomes.RAST.CDS.4219 | -
arginine decarboxylase | L-arginine + H+ → agmatinium(2+) + CO2 | cytosol | 4.1.1.19 | Pseudomonas_E_sp._S3_bc03__testmultiplegenomes.RAST.CDS.2043 | -
Agmantine deiminase | agmatinium(2+) + H2O → N-Carbamoylputrescine + Ammonium | cytosol | - | Pseudomonas_E_sp._S3_bc03__testmultiplegenomes.RAST.CDS.336 or Pseudomonas_E_sp._S3_bc03__testmultiplegenomes.RAST.CDS.2418 | -
N-Carbamoylputrescine amidase | H2O + 2 H+ + N-Carbamoylputrescine → CO2 + Ammonium + Putrescine | cytosol | - | Pseudomonas_E_sp._S3_bc03__testmultiplegenomes.RAST.CDS.2419 or Pseudomonas_E_sp._S3_bc03__testmultiplegenomes.RAST.CDS.82 | -
agmatinase | agmatinium(2+) + H2O → Putrescine + Urea | cytosol | 3.5.3.11 | Pseudomonas_E_sp._S3_bc03__testmultiplegenomes.RAST.CDS.5683 | -
Arginine succinyltransferase | L-arginine + Succinyl-CoA → CoA + H+ + N2-Succinyl-L-arginine | cytosol | 2.3.1.109 | (Pseudomonas_E_sp._S3_bc03__testmultiplegenomes.RAST.CDS.466 or Pseudomonas_E_sp._S3_bc03__testmultiplegenomes.RAST.CDS.4333) or (Pseudomonas_E_sp._S3_bc03__testmultiplegenomes.RAST.CDS.4334 or Pseudomonas_E_sp._S3_bc03__testmultiplegenomes.RAST.CDS.467) | -
Succinylarginine dihydrolase | 2 H2O + 2 H+ + N2-Succinyl-L-arginine → CO2 + 2 Ammonium + N2-Succinyl-L-ornithine | cytosol | 3.5.3.23 | Pseudomonas_E_sp._S3_bc03__testmultiplegenomes.RAST.CDS.4336 | -
Succinylornithine transaminase | 2-Oxoglutarate + N2-Succinyl-L-ornithine → L-glutamate + N2-Succinyl-L-glutamate 5-semialdehyde | cytosol | 2.6.1.81 | Pseudomonas_E_sp._S3_bc03__testmultiplegenomes.RAST.CDS.4331 | -
Succinylglutamic semialdehyde dehydrogenase | H2O + NAD+ + N2-Succinyl-L-glutamate 5-semialdehyde → 2 H+ + NADH + N2-Succinyl-L-glutamate | cytosol | 1.2.1.71 | Pseudomonas_E_sp._S3_bc03__testmultiplegenomes.RAST.CDS.4335 | -
Succinylglutamate desuccinylase | H2O + N2-Succinyl-L-glutamate → L-glutamate + Succinate | cytosol | 3.5.1.96 | Pseudomonas_E_sp._S3_bc03__testmultiplegenomes.RAST.CDS.4338 | -
Carbamate kinase | ATP + CO2 + Ammonium ⇌ ADP + Carbamoyl phosphate + 2 H+ | cytosol | 2.7.2.2 | Pseudomonas_E_sp._S3_bc03__testmultiplegenomes.RAST.CDS.4217 | -
Creatinine iminohydrolase | creatinine + H2O + H+ ⇌ N-Methylhydantoin + Ammonium | cytosol | - | Pseudomonas_E_sp._S3_bc03__testmultiplegenomes.RAST.CDS.5539 or Pseudomonas_E_sp._S3_bc03__testmultiplegenomes.RAST.CDS.5910 or Pseudomonas_E_sp._S3_bc03__testmultiplegenomes.RAST.CDS.4957 | -
2-dehydro-3-deoxy-phosphogluconate aldolase | 4-hydroxy-2-oxoglutarate(2-) ⇌ glyoxylate + Pyruvate | cytosol | 4.1.3.16, 4.1.3.42 | Pseudomonas_E_sp._S3_bc03__testmultiplegenomes.RAST.CDS.4247 and Pseudomonas_E_sp._S3_bc03__testmultiplegenomes.RAST.CDS.4247 | -
gamma-glutamyl-gamma aminobutyric acid dehydrogenase | gamma-glutamyl-gamma-butyraldehyde + H2O + NADP+ ⇌ gamma-glutamyl-gamma aminobutyric acid + 2 H+ + NADPH | cytosol | 1.2.1.- | Pseudomonas_E_sp._S3_bc03__testmultiplegenomes.RAST.CDS.403 | -
gamma-glutamyl-gamma-aminobutyric acid hydrolase | gamma-glutamyl-gamma aminobutyric acid + H2O → 4-Aminobutanoate + L-glutamate | cytosol | 3.5.1.94 | Pseudomonas_E_sp._S3_bc03__testmultiplegenomes.RAST.CDS.405 | -
Gamma-glutamyl-gamma aminobutyric acid dehydrogenase, NAD | gamma-glutamyl-gamma-butyraldehyde + H2O + NAD+ ⇌ gamma-glutamyl-gamma aminobutyric acid + 2 H+ + NADH | cytosol | - | Pseudomonas_E_sp._S3_bc03__testmultiplegenomes.RAST.CDS.403 | -
5-Methylthioribose-1-Phosphate Isomerase | 5-Methylthio-5-deoxy-D-ribose 1-phosphate ⇌ 5-Methylthio-5-deoxy-D-ribulose 1-phosphate | cytosol | 5.3.1.23 | Pseudomonas_E_sp._S3_bc03__testmultiplegenomes.RAST.CDS.4674 | -
5-Methylthio-5-Deoxy-D-Ribulose 1-Phosphate Dehydratase | 5-Methylthio-5-deoxy-D-ribulose 1-phosphate → 2,3-diketo-5-methylthio-1-phosphopentane + H2O | cytosol | 4.2.1.109 | Pseudomonas_E_sp._S3_bc03__testmultiplegenomes.RAST.CDS.892 | -